AGORA2 Fusobacterium sp 4 8: Pyruvate metabolism
Organism: Fusobacterium sp 4 8
17 reactions and 20 genes.

1. acetate kinase, EC 2.7.2.1
   Acetate + ATP <=> Acetyl phosphate + ADP  (cytosol)
   Genes: 469607.5.peg.1294

2. phosphotransacetylase, EC 2.3.1.8
   Acetyl-CoA + phosphate <=> Acetyl phosphate + CoA  (cytosol)
   Genes: 469607.5.peg.1293

3. alcohol dehydrogenase (glycerol), EC 1.1.1.1
   D-Glyceraldehyde + H+ + NADH <=> Glycerol + NAD+  (cytosol)
   Genes: 469607.5.peg.90 or 469607.5.peg.388

4. alcohol dehydrogenase (butanol), EC 1.1.1.-
   butanol + NAD+ <=> Butanal + H+ + NADH  (cytosol)

5. Dihydroxyacetone phosphotransferase, EC 2.7.1.121
   glycerone + Phosphoenolpyruvate => Dihydroxyacetone phosphate + Pyruvate  (cytosol)
   Genes: 469607.5.peg.370 or 469607.5.peg.369 or 469607.5.peg.371 or 469607.5.peg.369

6. D-Lactate Dehydrogenase, EC 1.1.1.28
   D-lactate + NAD+ <=> H+ + NADH + Pyruvate  (cytosol)
   Genes: 469607.5.peg.1518 or 469607.5.peg.1497

7. pyruvate formate lyase, EC 2.3.1.54
   CoA + Pyruvate => Acetyl-CoA + Formate  (cytosol)
   Genes: 469607.5.peg.1615 or 469607.5.peg.1616

8. Acetyl-CoA:carbon-dioxide ligase (ADP-forming), EC 6.4.1.2
   Acetyl-CoA + Carboxybiotin-carboxyl-carrier protein => Holocarboxylase (biotin covalent bound to Lys residue of apoC) + Malonyl-CoA  (cytosol)
   Genes: (469607.5.peg.491 or 469607.5.peg.1760) and (469607.5.peg.491 or 469607.5.peg.1759)

9. Pyruvate-flavodoxin oxidoreductase (EC 1.2.7.-), EC 1.2.7.1
   Acetyl-CoA + CO2 + Reduced ferredoxin <=> CoA + Oxidized ferredoxin + H+ + Pyruvate  (cytosol)
   Genes: 469607.5.peg.1649 or 469607.5.peg.1295

10. Lactaldehyde Dehydrogenase, EC 1.2.1.22
   H2O + (S)-lactaldehyde + NAD+ => 2 H+ + L-lactate + NADH  (cytosol)
   Genes: 469607.5.peg.1575

11. L-Lactate dehydrogenase, irreversible
   2 Ferricytochrome c + L-lactate => 2 Ferrocytochrome C + 2 H+ + Pyruvate  (cytosol)
   Genes: 469607.5.peg.1317

12. L-Lactate dehydrogenase (ubiquinone), EC 1.1.2.3
   L-lactate + Ubiquinone-8 => Pyruvate + Ubiquinol-8  (cytosol)
   Genes: 469607.5.peg.1317

13. L-Lactate dehydrogenase (menaquinone), EC 1.1.2.3
   L-lactate + Menaquinone 8 => Menaquinol 8 + Pyruvate  (cytosol)
   Genes: 469607.5.peg.1317

14. D-Lactate dehydrogenase irreversible, EC 1.1.2.4, 1.1.2.5
   2 Ferricytochrome c + D-lactate => 2 Ferrocytochrome C + 2 H+ + Pyruvate  (cytosol)
   Genes: 469607.5.peg.1518 or 469607.5.peg.1497

15. Hydroxyacylglutathione Hydrolase, EC 3.1.2.6
   H2O + (R)-S-lactoylglutathionate(1-) => Reduced glutathione + H+ + D-lactate  (cytosol)
   Genes: 469607.5.peg.1310

16. Lactoylglutathione Lyase, EC 4.4.1.5
   Reduced glutathione + methylglyoxal => (R)-S-lactoylglutathionate(1-)  (cytosol)
   Genes: 469607.5.peg.597

17. D-lactate dehydrogenase, EC 1.1.2.4
   D-lactate + Ubiquinone-8 => Pyruvate + Ubiquinol-8  (cytosol)
   Genes: 469607.5.peg.1518 or 469607.5.peg.1497